enterobactin biosynthesis in an organism or community that the file does not name
Subsystem of output_pathwaytools_HS (PaulineGHG/aucomana), a genome-scale metabolic model of an organism or community that the file does not name. It holds 8 reactions and 4 genes.

1. enterobactin synthetase (DHBAMPLIG-RXN)
   ATP + 2,3-dihydroxybenzoate + H+ -> (2,3-dihydroxybenzoyl)adenylate + diphosphate  (cytosol)
   Genes: (CP000802_1_0635) or (CP000802_1_0644)

2. enterobactin synthetase (RXN0-6442)
   (2,3-dihydroxybenzoyl)adenylate + a holo-[EntB aryl-carrier protein] -> a 2,3-dihydroxybenzoyl-[EntB aryl-carrier protein] + AMP + H+  (cytosol)
   Genes: (CP000802_1_0635) or (CP000802_1_0644)

3. enterobactin synthetase (RXN-15891)
   a 2,3-dihydroxybenzoyl-[EntB aryl-carrier protein] + a seryl-[EntF L-seryl-carrier protein] -> a holo-[EntB aryl-carrier protein] + an N-(2,3-dihydroxybenzoyl)-seryl-[EntF L-seryl-carrier protein] + H+  (cytosol)
   Genes: (CP000802_1_0635) or (CP000802_1_0644)

4. enterobactin synthetase (ENTG-RXN)
   3 an N-(2,3-dihydroxybenzoyl)-seryl-[EntF L-seryl-carrier protein] -> enterobactin + 3 a holo-[EntF L-seryl-carrier protein]  (cytosol)
   Genes: (CP000802_1_0635) or (CP000802_1_0644)

5. enterobactin synthetase (RXN-15890)
   a holo-[EntF L-seryl-carrier protein] + (L-seryl)adenylate -> a seryl-[EntF L-seryl-carrier protein] + AMP + H+  (cytosol)
   Genes: (CP000802_1_0635) or (CP000802_1_0644)

6. 4'-phosphopantetheinyl transferase entD (ENTDB-RXN)
   an apo-[EntB aryl-carrier protein] + CoA -> a holo-[EntB aryl-carrier protein] + adenosine 3',5'-bisphosphate + H+  (cytosol)
   Genes: (CP000802_1_0630) or (CP000802_1_2709)

7. enterobactin synthetase (ENTF-RXN)
   L-serine + ATP + H+ -> (L-seryl)adenylate + diphosphate  (cytosol)
   Genes: (CP000802_1_0635) or (CP000802_1_0644)

8. 4'-phosphopantetheinyl transferase entD (RXN-15889)
   an apo-[EntF L-seryl-carrier protein] + CoA -> a holo-[EntF L-seryl-carrier protein] + adenosine 3',5'-bisphosphate + H+  (cytosol)
   Genes: (CP000802_1_0630) or (CP000802_1_2709)